One subsystem of KBase model GCF_000757785.1, a genome-scale metabolic model of Pluralibacter gergoviae: 9 reactions and 10 genes.
The model file names no subsystems; reactions are grouped by the subsystem or pathway that their identifiers have in BiGG, VMH, KEGG or MetaCyc, so a group may be only a fragment of its pathway.

reaction | equation | compartment | EC | gene rule | PMID
(2S,3S)-3-hydroxy-2-methylbutanoyl-CoA:NAD+ oxidoreductase | NAD + 2-methyl-3-hydroxy-butyryl-CoA ⇌ NADH + H+ + 2-Methylacetoacetyl-CoA | cytosol | 1.1.1.178, 1.1.1.35 | LG71_RS11340 and LG71_RS08950 and LG71_RS14095 and LG71_RS05165 | -
acetyl-CoA:propanoyl-CoA 2-C-acetyltransferase | Acetyl-CoA + Propionyl-CoA ⇌ CoA + 2-Methylacetoacetyl-CoA | cytosol | 2.3.1.16, 2.3.1.9 | LG71_RS14090 and LG71_RS05160 and LG71_RS11335 | -
L-Isoleucine:2-oxoglutarate aminotransferase | 2-Oxoglutarate + L-Isoleucine ⇌ L-Glutamate + 3MOP | cytosol | 2.6.1.42 | LG71_RS04775 | -
L-Valine:2-oxoglutarate aminotransferase | 2-Oxoglutarate + L-Valine ⇌ L-Glutamate + 3-Methyl-2-oxobutanoate | cytosol | 2.6.1.42, 2.6.1.6 | LG71_RS04775 | -
L-Leucine:2-oxoglutarate aminotransferase | 2-Oxoglutarate + L-Leucine ⇌ L-Glutamate + 4MOP | cytosol | 2.6.1.42, 2.6.1.6, 2.6.1.67 | LG71_RS04775 | -
(S)-3-Hydroxyisobutyryl-CoA hydro-lyase | H2O + Methacrylyl-CoA ⇌ (S)-3-Hydroxyisobutyryl-CoA | cytosol | 4.2.1.17 | LG71_RS05165 and LG71_RS11340 | -
(2S,3S)-3-Hydroxy-2-methylbutanoyl-CoA hydro-liase | 2-methyl-3-hydroxy-butyryl-CoA ⇌ H2O + Tiglyl-CoA | cytosol | 4.2.1.17 | LG71_RS11340 and LG71_RS05165 | -
Branched-chain acyl-CoA dehydrogenase | FADH2 + Tiglyl-CoA → FAD + H+ + 2-Methylbutyryl-CoA | cytosol | 1.3.99.12 | LG71_RS13270 | -
L-Alanine:3-oxopropanoate aminotransferase | L-Alanine + 3-Oxo-2-methylpropanoate ⇌ Pyruvate + L-3-Amino-isobutyrate | cytosol | 2.6.1.18 | LG71_RS20845 | -

Genes: LG71_RS13270, LG71_RS11340, LG71_RS08950, LG71_RS14095, LG71_RS05165, LG71_RS04775, LG71_RS20845, LG71_RS14090, LG71_RS05160, LG71_RS11335

Subsystem: Valine, leucine and isoleucine degradation